Bacteroides vulgatus ERR1022358 (petemeng/metagenomics-best-practices): Cell Envelope Biosynthesis
Organism: an organism or community that the file does not name
53 reactions and 38 genes.
The model file names no subsystems; reactions are grouped by the subsystem or pathway that their identifiers have in BiGG, VMH, KEGG or MetaCyc, so a group may be only a fragment of its pathway.

1. 3-oxoacyl-[acyl-carrier-protein] reductase (n-C4:0), EC 1.1.1.100
   Acetoacetyl-ACP + H+ + NADPH ⇌ (3R)-3-Hydroxyacyl-[acyl-carrier protein] + NADP+  (cytosol)
   Genes: ERR1022358.contigs.RAST.CDS.4344 or ERR1022358.contigs.RAST.CDS.1705
   MetaNetX MNXR74285

2. 3-hydroxyacyl-[acyl-carrier-protein] dehydratase (n-C4:0), EC 4.2.1.59
   (3R)-3-Hydroxyacyl-[acyl-carrier protein] → But-2-enoyl-[acyl-carrier protein] + H2O  (cytosol)
   MetaNetX MNXR71008

3. enoyl-[acyl-carrier-protein] reductase (NADH) (n-C4:0), EC 1.3.1.9
   But-2-enoyl-[acyl-carrier protein] + H+ + NADH → Butyryl-ACP (n-C4:0ACP) + NAD+  (cytosol)
   Genes: ERR1022358.contigs.RAST.CDS.2547

4. 3-oxoacyl-[acyl-carrier-protein] synthase (n-C6:0), EC 2.3.1.41
   Butyryl-ACP (n-C4:0ACP) + H+ + Malonyl-[acyl-carrier protein] → 3-Oxohexanoyl-[acyl-carrier protein] + acyl carrier protein + CO2  (cytosol)
   Genes: (ERR1022358.contigs.RAST.CDS.1644 and (ERR1022358.contigs.RAST.CDS.4345 or ERR1022358.contigs.RAST.CDS.4347 or ERR1022358.contigs.RAST.CDS.4314)) or ERR1022358.contigs.RAST.CDS.4353
   MetaNetX MNXR81385

5. 3-oxoacyl-[acyl-carrier-protein] reductase (n-C6:0), EC 1.1.1.100
   3-Oxohexanoyl-[acyl-carrier protein] + H+ + NADPH ⇌ (R)-3-Hydroxyhexanoyl-[acyl-carrier protein] + NADP+  (cytosol)
   Genes: ERR1022358.contigs.RAST.CDS.4344 or ERR1022358.contigs.RAST.CDS.1705
   MetaNetX MNXR68190

6. 3-hydroxyacyl-[acyl-carrier-protein] dehydratase (n-C6:0), EC 4.2.1.59
   (R)-3-Hydroxyhexanoyl-[acyl-carrier protein] → H2O + trans-Hex-2-enoyl-[acyl-carrier protein]  (cytosol)
   MetaNetX MNXR68177

7. enoyl-[acyl-carrier-protein] reductase (NADH) (n-C6:0), EC 1.3.1.9
   H+ + NADH + trans-Hex-2-enoyl-[acyl-carrier protein] → Hexanoyl-ACP (n-C6:0ACP) + NAD+  (cytosol)
   Genes: ERR1022358.contigs.RAST.CDS.2547
   MetaNetX MNXR68780

8. 3-oxoacyl-[acyl-carrier-protein] synthase (n-C8:0), EC 2.3.1.41
   H+ + Hexanoyl-ACP (n-C6:0ACP) + Malonyl-[acyl-carrier protein] → 3-Oxooctanoyl-[acyl-carrier protein] + acyl carrier protein + CO2  (cytosol)
   Genes: ((ERR1022358.contigs.RAST.CDS.4314 or ERR1022358.contigs.RAST.CDS.4345 or ERR1022358.contigs.RAST.CDS.4347) and ERR1022358.contigs.RAST.CDS.1644) or ERR1022358.contigs.RAST.CDS.4353
   MetaNetX MNXR81386

9. 3-oxoacyl-[acyl-carrier-protein] reductase (n-C8:0), EC 1.1.1.100
   3-Oxooctanoyl-[acyl-carrier protein] + H+ + NADPH ⇌ (R)-3-Hydroxyoctanoyl-[acyl-carrier protein] + NADP+  (cytosol)
   Genes: ERR1022358.contigs.RAST.CDS.4344 or ERR1022358.contigs.RAST.CDS.1705
   MetaNetX MNXR68191

10. 3-hydroxyacyl-[acyl-carrier-protein] dehydratase (n-C8:0), EC 4.2.1.59
   (R)-3-Hydroxyoctanoyl-[acyl-carrier protein] → H2O + trans-Oct-2-enoyl-[acyl-carrier protein]  (cytosol)
   MetaNetX MNXR68178

11. enoyl-[acyl-carrier-protein] reductase (NADH) (n-C8:0), EC 1.3.1.9
   H+ + NADH + trans-Oct-2-enoyl-[acyl-carrier protein] → NAD+ + Octanoyl-ACP (n-C8:0ACP)  (cytosol)
   Genes: ERR1022358.contigs.RAST.CDS.2547
   MetaNetX MNXR68782

12. 3-oxoacyl-[acyl-carrier-protein] synthase (n-C10:0), EC 2.3.1.41
   H+ + Malonyl-[acyl-carrier protein] + Octanoyl-ACP (n-C8:0ACP) → 3-Oxodecanoyl-[acyl-carrier protein] + acyl carrier protein + CO2  (cytosol)
   Genes: ((ERR1022358.contigs.RAST.CDS.4314 or ERR1022358.contigs.RAST.CDS.4345 or ERR1022358.contigs.RAST.CDS.4347) and ERR1022358.contigs.RAST.CDS.1644) or ERR1022358.contigs.RAST.CDS.4353
   MetaNetX MNXR81380

13. 3-oxoacyl-[acyl-carrier-protein] reductase (n-C10:0), EC 1.1.1.100
   3-Oxodecanoyl-[acyl-carrier protein] + H+ + NADPH ⇌ (R)-3-Hydroxydecanoyl-[acyl-carrier protein] + NADP+  (cytosol)
   Genes: ERR1022358.contigs.RAST.CDS.4344 or ERR1022358.contigs.RAST.CDS.1705
   MetaNetX MNXR68183

14. 3-hydroxyacyl-[acyl-carrier-protein] dehydratase (n-C10:0), EC 4.2.1.59
   (R)-3-Hydroxydecanoyl-[acyl-carrier protein] → H2O + trans-Dec-2-enoyl-[acyl-carrier protein]  (cytosol)
   MetaNetX MNXR68167

15. enoyl-[acyl-carrier-protein] reductase (NADH) (n-C10:0), EC 1.3.1.9
   H+ + NADH + trans-Dec-2-enoyl-[acyl-carrier protein] → Decanoyl-ACP (n-C10:0ACP) + NAD+  (cytosol)
   Genes: ERR1022358.contigs.RAST.CDS.2547
   MetaNetX MNXR68768

16. 3-oxoacyl-[acyl-carrier-protein] synthase (n-C12:0), EC 2.3.1.41
   Decanoyl-ACP (n-C10:0ACP) + H+ + Malonyl-[acyl-carrier protein] → 3-Oxododecanoyl-[acyl-carrier protein] + acyl carrier protein + CO2  (cytosol)
   Genes: (ERR1022358.contigs.RAST.CDS.1644 and (ERR1022358.contigs.RAST.CDS.4345 or ERR1022358.contigs.RAST.CDS.4347 or ERR1022358.contigs.RAST.CDS.4314)) or ERR1022358.contigs.RAST.CDS.4353
   MetaNetX MNXR81381

17. 3-oxoacyl-[acyl-carrier-protein] reductase (n-C12:0), EC 1.1.1.100
   3-Oxododecanoyl-[acyl-carrier protein] + H+ + NADPH ⇌ (R)-3-Hydroxydodecanoyl-[acyl-carrier protein] + NADP+  (cytosol)
   Genes: ERR1022358.contigs.RAST.CDS.4344 or ERR1022358.contigs.RAST.CDS.1705
   MetaNetX MNXR68184

18. 3-hydroxyacyl-[acyl-carrier-protein] dehydratase (n-C12:0), EC 4.2.1.59
   (R)-3-Hydroxydodecanoyl-[acyl-carrier protein] → H2O + trans-Dodec-2-enoyl-[acyl-carrier protein]  (cytosol)
   MetaNetX MNXR68168

19. enoyl-[acyl-carrier-protein] reductase (NADH) (n-C12:0), EC 1.3.1.9
   H+ + NADH + trans-Dodec-2-enoyl-[acyl-carrier protein] → Dodecanoyl-ACP (n-C12:0ACP) + NAD+  (cytosol)
   Genes: ERR1022358.contigs.RAST.CDS.2547
   MetaNetX MNXR68770

20. 3-oxoacyl-[acyl-carrier-protein] synthase (n-C14:0), EC 2.3.1.41
   Dodecanoyl-ACP (n-C12:0ACP) + H+ + Malonyl-[acyl-carrier protein] → 3-Oxotetradecanoyl-[acyl-carrier protein] + acyl carrier protein + CO2  (cytosol)
   Genes: ((ERR1022358.contigs.RAST.CDS.4314 or ERR1022358.contigs.RAST.CDS.4347 or ERR1022358.contigs.RAST.CDS.4345) and ERR1022358.contigs.RAST.CDS.1644) or ERR1022358.contigs.RAST.CDS.4353
   MetaNetX MNXR81382

21. 3-oxoacyl-[acyl-carrier-protein] reductase (n-C14:0), EC 1.1.1.100
   3-Oxotetradecanoyl-[acyl-carrier protein] + H+ + NADPH ⇌ (R)-3-Hydroxytetradecanoyl-[acyl-carrier protein] + NADP+  (cytosol)
   Genes: ERR1022358.contigs.RAST.CDS.4344 or ERR1022358.contigs.RAST.CDS.1705
   MetaNetX MNXR68185

22. 3-hydroxyacyl-[acyl-carrier-protein] dehydratase (n-C14:0), EC 4.2.1.59
   (R)-3-Hydroxytetradecanoyl-[acyl-carrier protein] → H2O + trans-Tetradec-2-enoyl-[acyl-carrier protein]  (cytosol)
   MetaNetX MNXR68170

23. enoyl-[acyl-carrier-protein] reductase (NADH) (n-C14:0), EC 1.3.1.9
   H+ + NADH + trans-Tetradec-2-enoyl-[acyl-carrier protein] → Myristoyl-ACP (n-C14:0ACP) + NAD+  (cytosol)
   Genes: ERR1022358.contigs.RAST.CDS.2547
   MetaNetX MNXR68773

24. 3-oxoacyl-[acyl-carrier-protein] synthase (n-C16:0), EC 2.3.1.41
   H+ + Malonyl-[acyl-carrier protein] + Myristoyl-ACP (n-C14:0ACP) → 3-Oxohexadecanoyl-[acyl-carrier protein] + acyl carrier protein + CO2  (cytosol)
   Genes: ((ERR1022358.contigs.RAST.CDS.4314 or ERR1022358.contigs.RAST.CDS.4345 or ERR1022358.contigs.RAST.CDS.4347) and ERR1022358.contigs.RAST.CDS.1644) or ERR1022358.contigs.RAST.CDS.4353
   MetaNetX MNXR81383

25. 3-oxoacyl-[acyl-carrier-protein] reductase (n-C16:0), EC 1.1.1.100
   3-Oxohexadecanoyl-[acyl-carrier protein] + H+ + NADPH ⇌ R-3-hydroxypalmitoyl-[acyl-carrier protein] + NADP+  (cytosol)
   Genes: ERR1022358.contigs.RAST.CDS.4344 or ERR1022358.contigs.RAST.CDS.1705
   MetaNetX MNXR68186

26. 3-hydroxyacyl-[acyl-carrier-protein] dehydratase (n-C16:0), EC 4.2.1.59
   R-3-hydroxypalmitoyl-[acyl-carrier protein] → H2O + trans-Hexadec-2-enoyl-[acyl-carrier protein]  (cytosol)
   MetaNetX MNXR68172

27. enoyl-[acyl-carrier-protein] reductase (NADH) (n-C16:0), EC 1.3.1.9
   H+ + NADH + trans-Hexadec-2-enoyl-[acyl-carrier protein] → NAD+ + Palmitoyl-ACP (n-C16:0ACP)  (cytosol)
   Genes: ERR1022358.contigs.RAST.CDS.2547
   MetaNetX MNXR74372

28. 3-oxoacyl-[acyl-carrier-protein] synthase (n-C18:0), EC 2.3.1.41
   H+ + Malonyl-[acyl-carrier protein] + Palmitoyl-ACP (n-C16:0ACP) → 3-Oxooctadecanoyl-[acyl-carrier protein] + acyl carrier protein + CO2  (cytosol)
   Genes: ERR1022358.contigs.RAST.CDS.1644 and (ERR1022358.contigs.RAST.CDS.4314 or ERR1022358.contigs.RAST.CDS.4347 or ERR1022358.contigs.RAST.CDS.4345)
   MetaNetX MNXR79893

29. 3-oxoacyl-[acyl-carrier-protein] reductase (n-C18:0), EC 1.1.1.100
   3-Oxooctadecanoyl-[acyl-carrier protein] + H+ + NADPH ⇌ (R)-3-Hydroxyoctadecanoyl-[acyl-carrier protein] + NADP+  (cytosol)
   Genes: ERR1022358.contigs.RAST.CDS.1705 or ERR1022358.contigs.RAST.CDS.4344
   MetaNetX MNXR27735

30. 3-hydroxyacyl-[acyl-carrier-protein] dehydratase (n-C18:0), EC 4.2.1.59
   (R)-3-Hydroxyoctadecanoyl-[acyl-carrier protein] → H2O + trans-octadec-2-enoyl-[acyl-carrier protein]  (cytosol)
   MetaNetX MNXR27736

31. enoyl-[acyl-carrier-protein] reductase (NADH) (n-C18:0), EC 1.3.1.9
   H+ + NADH + trans-octadec-2-enoyl-[acyl-carrier protein] → NAD+ + Octadecanoyl-ACP (n-C18:0ACP)  (cytosol)
   Genes: ERR1022358.contigs.RAST.CDS.2547
   MetaNetX MNXR27738

32. glucosamine-1-phosphate N-acetyltransferase, EC 2.3.1.157
   Acetyl-CoA + D-Glucosamine 1-phosphate → N-Acetyl-D-glucosamine 1-phosphate + CoA + H+  (cytosol)
   MetaNetX MNXR2417

33. UDP-N-Acetylglucosamine Diphosphorylase, EC 2.7.7.23
   N-Acetyl-D-glucosamine 1-phosphate + H+ + UTP → Diphosphate + UDP-N-acetyl-alpha-D-glucosamine(2-)  (cytosol)
   MetaNetX MNXR105033

34. UDP-N-acetylglucosamine 2-epimerase, EC 5.1.3.14
   UDP-N-acetyl-alpha-D-glucosamine(2-) ⇌ UDP-N-acetyl-D-mannosamine  (cytosol)
   Genes: ERR1022358.contigs.RAST.CDS.2034 or ERR1022358.contigs.RAST.CDS.3450
   MetaNetX MNXR55976

35. UDP-N-acetylglucosamine-N-acetylmuramyl-(pentapeptide)pyrophosphoryl-undecaprenol N-acetylglucosamine transferase, EC 2.4.1.227
   UDP-N-acetyl-alpha-D-glucosamine(2-) + Undecaprenyl-diphospho-N-acetylmuramoyl-L-alanyl-D-glutamyl-meso-2,6-diaminopimeloyl-D-alanyl-D-alanine → H+ + Undecaprenyl-diphospho-N-acetylmuramoyl-(N-acetylglucosamine)-L-ala-D-glu-meso-2,6-diaminopimeloyl-D-ala-D-ala + UDP  (cytosol)
   Genes: ERR1022358.contigs.RAST.CDS.707
   MetaNetX MNXR55985

36. UDP-N-acetylglucosamine:undecaprenylphosphate N-acetylglucosamine -1-phosphate transferase, EC 2.7.8.33
   UDP-N-acetyl-alpha-D-glucosamine(2-) + Undecaprenyl phosphate → UMP + Undecaprenyl diphospho N-acetyl-glucosamine  (cytosol)
   Genes: ERR1022411.contigs.RAST.CDS.427 or ERR1022411.contigs.RAST.CDS.1620
   MetaNetX MNXR81467

37. Glucose-1-Phosphate Thymidylyltransferase, EC 2.7.7.24
   dTTP + D-Glucose 1-phosphate + H+ → dTDP-glucose(2-) + Diphosphate  (cytosol)
   Genes: ERR1022358.contigs.RAST.CDS.542 or ERR1022358.contigs.RAST.CDS.2988 or ERR1022358.contigs.RAST.CDS.543
   MetaNetX MNXR69063

38. DTDPglucose 4, 6-Dehydratase, EC 4.2.1.46
   dTDP-glucose(2-) → dTDP-4-dehydro-6-deoxy-alpha-D-glucose(2-) + H2O  (cytosol)
   Genes: ERR1022358.contigs.RAST.CDS.546 or ERR1022358.contigs.RAST.CDS.1396
   MetaNetX MNXR5009

39. DTDP-4-Dehydrorhamnose 3, 5-Epimerase, EC 5.1.3.13
   dTDP-4-dehydro-6-deoxy-alpha-D-glucose(2-) → dTDP-4-dehydro-6-deoxy-L-mannose(2-)  (cytosol)
   Genes: ERR1022358.contigs.RAST.CDS.3464 or ERR1022358.contigs.RAST.CDS.544 or ERR1022358.contigs.RAST.CDS.2987
   MetaNetX MNXR74752

40. Glutamine-Fructose-6-Phosphate Transaminase, EC 2.6.1.16
   D-Fructose 6-phosphate + L-glutamine → D-Glucosamine 6-phosphate + L-glutamate  (cytosol)
   Genes: ERR1022358.contigs.RAST.CDS.2938
   MetaNetX MNXR100107

41. phosphoglucosamine mutase, EC 5.4.2.10
   D-Glucosamine 1-phosphate ⇌ D-Glucosamine 6-phosphate  (cytosol)
   Genes: ERR1022358.contigs.RAST.CDS.2208
   MetaNetX MNXR4183

42. glutamate racemase, EC 5.1.1.3
   D-Glutamate ⇌ L-glutamate  (cytosol)
   Genes: ERR1022358.contigs.RAST.CDS.4440
   MetaNetX MNXR31606

43. Mannose-1-Phosphate Guanylyltransferase (GDP), EC 2.7.7.22
   GDP + H+ + D-Mannose 1-phosphate → GDP-alpha-D-mannose(2-) + phosphate  (cytosol)
   Genes: ERR1022358.contigs.RAST.CDS.2990 or ERR1022358.contigs.RAST.CDS.3645
   Rhea 12908; KEGG R00883; MetaNetX MNXR101376

44. GDP-D-Mannose Dehydratase, EC 4.2.1.47
   GDP-alpha-D-mannose(2-) → GDP-4-dehydro-6-deoxy-alpha-D-mannose(2-) + H2O  (cytosol)
   Genes: ERR1022358.contigs.RAST.CDS.2991 or ERR1022358.contigs.RAST.CDS.3647
   Rhea 23823; KEGG R00888; MetaNetX MNXR100377

45. Myo-Inositol 1-Phosphatase, EC 3.1.3.25
   H2O + 1D-myo-inositol 1-phosphate(2-) → myo-inositol + phosphate  (cytosol)
   Genes: ERR1022358.contigs.RAST.CDS.2059
   Rhea 27673; KEGG R01185; MetaNetX MNXR101570

46. UDP-N-acetylenolpyruvoylglucosamine reductase, EC 1.1.1.158
   H+ + NADPH + UDP-N-acetyl-3-O-(1-carboxyvinyl)-D-glucosamine → NADP+ + UDP-N-acetylmuramate  (cytosol)
   Genes: ERR1022358.contigs.RAST.CDS.2340
   MetaNetX MNXR55988

47. UDP-N-acetylmuramoyl-L-alanine synthetase, EC 6.3.2.8
   L-alanine + ATP + UDP-N-acetylmuramate → ADP + H+ + phosphate + UDP-N-acetylmuramoyl-L-alanine  (cytosol)
   Genes: ERR1022358.contigs.RAST.CDS.708
   MetaNetX MNXR55986

48. UDP-N-acetylmuramoyl-L-alanyl-D-glutamate synthetase, EC 6.3.2.9
   ATP + D-Glutamate + UDP-N-acetylmuramoyl-L-alanine → ADP + H+ + phosphate + UDP-N-acetylmuramoyl-L-alanyl-D-glutamate  (cytosol)
   Genes: ERR1022358.contigs.RAST.CDS.705
   MetaNetX MNXR5205

49. UDP-N-acetylmuramoyl-L-alanyl-D-glutamyl-meso-2,6-diaminopimelate synthetase, EC 6.3.2.13
   meso-2,6-Diaminoheptanedioate + ATP + UDP-N-acetylmuramoyl-L-alanyl-D-glutamate → ADP + H+ + phosphate + UDP-N-acetylmuramoyl-L-alanyl-D-gamma-glutamyl-meso-2,6-diaminopimelate  (cytosol)
   Genes: ERR1022358.contigs.RAST.CDS.703
   MetaNetX MNXR5186

50. UDP-N-acetylmuramoyl-L-alanyl-D-glutamyl-meso-2,6-diaminopimeloyl-D-alanyl-D-alanine synthetase, EC 6.3.2.15
   D-Alanyl-D-alanine + ATP + UDP-N-acetylmuramoyl-L-alanyl-D-gamma-glutamyl-meso-2,6-diaminopimelate → ADP + H+ + phosphate + UDP-N-acetylmuramoyl-L-alanyl-D-glutamyl-meso-2,6-diaminopimeloyl-D-alanyl-D-alanine  (cytosol)
   MetaNetX MNXR5251

51. phospho-N-acetylmuramoyl-pentapeptide-transferase (meso-2,6-diaminopimelate), EC 2.7.8.13
   Undecaprenyl phosphate + UDP-N-acetylmuramoyl-L-alanyl-D-glutamyl-meso-2,6-diaminopimeloyl-D-alanyl-D-alanine → Undecaprenyl-diphospho-N-acetylmuramoyl-L-alanyl-D-glutamyl-meso-2,6-diaminopimeloyl-D-alanyl-D-alanine + UMP  (cytosol)
   Genes: ERR1022358.contigs.RAST.CDS.704
   MetaNetX MNXR4101

52. undecaprenyl-diphosphatase, EC 3.6.1.27
   H2O + Undecaprenyl diphosphate → H+ + phosphate + Undecaprenyl phosphate  (cytosol)
   Genes: ERR1022358.contigs.RAST.CDS.1903
   MetaNetX MNXR55989

53. UDPgalactopyranose mutase, EC 5.4.99.9
   UDP-D-galactose(2-) → UDP-D-galacto-1,4-furanose  (cytosol)
   Genes: ERR1022358.contigs.RAST.CDS.165 or ERR1022358.contigs.RAST.CDS.496 or ERR1022358.contigs.RAST.CDS.4298
   MetaNetX MNXR55999

Genes: ERR1022358.contigs.RAST.CDS.4344, ERR1022358.contigs.RAST.CDS.1705, ERR1022358.contigs.RAST.CDS.4314, ERR1022358.contigs.RAST.CDS.4345, ERR1022358.contigs.RAST.CDS.4347, ERR1022358.contigs.RAST.CDS.1644, ERR1022358.contigs.RAST.CDS.4353, ERR1022358.contigs.RAST.CDS.2547, ERR1022358.contigs.RAST.CDS.542, ERR1022358.contigs.RAST.CDS.2988, ERR1022358.contigs.RAST.CDS.543, ERR1022358.contigs.RAST.CDS.2938, ERR1022358.contigs.RAST.CDS.4440, ERR1022358.contigs.RAST.CDS.2991, ERR1022358.contigs.RAST.CDS.3647, ERR1022358.contigs.RAST.CDS.2990, ERR1022358.contigs.RAST.CDS.3645, ERR1022358.contigs.RAST.CDS.2059, ERR1022358.contigs.RAST.CDS.704, ERR1022358.contigs.RAST.CDS.2208, ERR1022358.contigs.RAST.CDS.3464, ERR1022358.contigs.RAST.CDS.544, ERR1022358.contigs.RAST.CDS.2987, ERR1022358.contigs.RAST.CDS.546, ERR1022358.contigs.RAST.CDS.1396, ERR1022358.contigs.RAST.CDS.703, ERR1022358.contigs.RAST.CDS.2034, ERR1022358.contigs.RAST.CDS.3450, ERR1022358.contigs.RAST.CDS.707, ERR1022358.contigs.RAST.CDS.705, ERR1022358.contigs.RAST.CDS.708, ERR1022358.contigs.RAST.CDS.2340, ERR1022358.contigs.RAST.CDS.1903, ERR1022358.contigs.RAST.CDS.165, ERR1022358.contigs.RAST.CDS.496, ERR1022358.contigs.RAST.CDS.4298, ERR1022411.contigs.RAST.CDS.427, ERR1022411.contigs.RAST.CDS.1620